KEGG-1 (Salb-GEM): Biosynthesis of siderophore group nonribosomal peptides
Organism: Streptomyces albus J1074
3 reactions and 17 genes.

- H2O + Isochorismate <=> Pyruvate + (2S,3S)-2,3-Dihydro-2,3-dihydroxybenzoate in the system. Isochorismate pyruvate-hydrolase (EC 3.3.2.1), encoded by WP_015506853.1. Included by getKEGGModelFromOrganism (using HMMs)
- NAD+ + (2S,3S)-2,3-Dihydro-2,3-dihydroxybenzoate <=> NADH + H+ + 2,3-Dihydroxybenzoate in the system. 2,3-dihydro-2,3-dihydroxybenzoate:NAD+ oxidoreductase (EC 1.3.1.28), encoded by WP_003951752.1 or WP_003949132.1. Included by getKEGGModelFromOrganism (using HMMs)
- 6 ATP + 3 L-Serine + 3 2,3-Dihydroxybenzoate <=> 6 Diphosphate + 6 AMP + Enterochelin in the system. 2,3-dihydroxybenzoate:L-serine ligase (EC 6.3.2.14), encoded by WP_015507662.1 or WP_106432096.1 or WP_041826607.1 or WP_015507663.1 or WP_003951361.1 or WP_015507581.1 or WP_015507661.1 or WP_015506678.1 or WP_003946491.1 or WP_015506853.1 or WP_015508335.1 or WP_003949831.1 or WP_015508254.1 or WP_003952144.1 or WP_015507784.1. Included by getKEGGModelFromOrganism (using HMMs)